Nitrotoluene degradation in Corynebacterium ulcerans
Subsystem of 65058.66 (emmamglass/Bacterial_Pathogens_GENRE_Database), a genome-scale metabolic model of Corynebacterium ulcerans. It holds 3 reactions and 1 gene.
The model file names no subsystems; reactions are grouped by the subsystem or pathway that their identifiers have in BiGG, VMH, KEGG or MetaCyc, so a group may be only a fragment of its pathway.
The model names genes by KEGG entries, such as cun:Cul210932_0375. These are probably homologs, not this organism's own genes.

- Trinitrotoluene + 2 NADPH + 2 H+ <-> 4-Hydroxylamino-2,6-dinitrotoluene + H2O + 2 NADP in the cytosol. rxn07804 (EC 1.-.-.-), encoded by cun:Cul210932_0375.
- 2 NADH + 2 H+ + Trinitrotoluene <-> H2O + 2 NAD + 4-Hydroxylamino-2,6-dinitrotoluene in the cytosol. rxn07807 (EC 1.-.-.-), encoded by cun:Cul210932_0375.
- 2 NADH + 2 H+ + Trinitrotoluene <-> 2-Hydroxylamino-4,6-dinitrotoluene + H2O + 2 NAD in the cytosol. rxn07832 (EC 1.-.-.-), encoded by cun:Cul210932_0375.